AGORA2 Escherichia coli ATCC 25922: Alanine and aspartate metabolism
Organism: Escherichia coli ATCC 25922
12 reactions and 19 genes.

reaction | equation | compartment | EC | gene rule | PMID
ALAR: Alanine Racemase | L-alanine ⇌ D-alanine | cytosol | 5.1.1.1 | 1322345.3.2833.peg or 1322345.3.3800.peg | -
ALAALA: D-alanine--D-alanine ligase (EC 6.3.2.4) | 2 D-alanine + ATP → ADP + D-Alanyl-D-alanine + proton + hydrogenphosphate | cytosol | 6.3.2.4 | - | -
DAAD: D-Amino acid dehydrogenase | D-alanine + Flavin adenine dinucleotide oxidized + Water → Flavin adenine dinucleotide reduced + Ammonium + Pyruvate | cytosol | 1.4.99.1 | DR76_RS18905 or WP_001266908.1 | -
NACASPAH: N-Acetyl-L-Aspartate Amidohydrolase | N-acetyl-L-aspartate(2-) + Water → Acetate + L-aspartate | cytosol | 3.5.1.15 | DR76_RS15995 | -
ARGSS: Argininosuccinate Synthase | L-aspartate + ATP + L-citrulline → AMP + N(omega)-(L-Arginino)succinate + proton + Diphosphate | cytosol | 6.3.4.5 | 1322345.3.4343_23.peg | -
ARGSL: Argininosuccinate Lyase | N(omega)-(L-Arginino)succinate ⇌ L-arginine + Fumarate | cytosol | 4.3.2.1 | 1322345.3.1014_25.peg or 1322345.3.3076_26.peg | -
ASNS1: Asparagine Synthase (Glutamine-Hydrolysing) | L-aspartate + ATP + L-glutamine + Water → AMP + L-asparagine + L-glutamate + proton + Diphosphate | cytosol | 6.3.5.4 | 1322345.3.3383_11.peg | -
ASPNH4L: L Aspartate ammonia ligase ADP forming | L-aspartate + ATP + Ammonium ⇌ ADP + L-asparagine + proton + hydrogenphosphate | cytosol | - | DR76_RS07830 | -
r0127: L-Asparagine Amidohydrolase / Cyanoamino Acid Metabolism / Nitrogen Metabolism Ec:3.5.1.1 Ec:3.5.1.38 | L-asparagine + Water → L-aspartate + Ammonium | cytosol | 3.5.1.38 | 1322345.3.2291_16.peg or 1322345.3.3518_15.peg | -
ASNS2: asparagine synthetase | L-aspartate + ATP + Ammonium → AMP + L-asparagine + proton + Diphosphate | cytosol | 6.3.1.1 | 1322345.3.86.peg | -
ASPT: L-aspartase | L-aspartate → Fumarate + Ammonium | cytosol | 4.3.1.1 | DR76_RS11455 or WP_000069437.1 | -
ASPTA: Aspartate Transaminase | 2-Oxoglutarate + L-aspartate ⇌ L-glutamate + Oxaloacetate | cytosol | 2.6.1.1 | 1322345.3.31.peg or 1322345.3.4451.peg or 1322345.3.4897.peg or 1322345.3.650.peg | -

Genes: 1322345.3.2833.peg, 1322345.3.3800.peg, 1322345.3.1014_25.peg, 1322345.3.3076_26.peg, 1322345.3.4343_23.peg, 1322345.3.3383_11.peg, 1322345.3.86.peg, DR76_RS07830, DR76_RS11455, WP_000069437.1, 1322345.3.31.peg, 1322345.3.4451.peg, 1322345.3.4897.peg, 1322345.3.650.peg, DR76_RS18905, WP_001266908.1, DR76_RS15995, 1322345.3.2291_16.peg, 1322345.3.3518_15.peg